Tropane, piperidine and pyridine alkaloid biosynthesis in Chlamydia trachomatis Ia/SotonIa3
Subsystem of Path2Models BMID000000142280, a genome-scale metabolic model of Chlamydia trachomatis Ia/SotonIa3. It holds 1 reaction and 1 gene.
The model assigns no subsystems; reactions are grouped by the KEGG pathway of their KEGG reaction, so a group may be only a fragment of its pathway. Arrows are two-way because the pipeline did not curate directions.

1. L-Phenylalanine:2-oxoglutarate aminotransferase, EC 2.6.1.1, 2.6.1.24, 2.6.1.42, 2.6.1.5, 2.6.1.57, 2.6.1.58, 2.6.1.60, 2.6.1.7, 2.6.1.9
   2-oxoglutarate + L-phenylalanine ⇌ keto-phenylpyruvate + L-glutamate  (intracellular)
   Genes: MetaCyc_GJU4_672_MONOMER